Cardiolipin Biosynthesis CL(18:4(6Z,9Z,12Z,15Z)/22:5(4Z,7Z,10Z,13Z,16Z)/22:5(4Z,7Z,10Z,13Z,16Z)/18:4(6Z,9Z,12Z,15Z)) (SMP0253501)

Organism: Homo sapiens
Category: Metabolite Pathway / Metabolic

Description
Cardiolipin (CL) is an important component of the inner mitochondrial membrane where it constitutes about 20% of the total lipid composition. It is essential for the optimal function of numerous enzymes that are involved in mitochondrial energy metabolism (Wikipedia). Cardiolipin biosynthesis occurs mainly in the mitochondria, but there also exists an alternative synthesis route for CDP-diacylglycerol that takes place in the endoplasmic reticulum. This second route may supplement this pathway. All membrane-localized enzymes are coloured dark green in the image. First, dihydroxyacetone phosphate (or glycerone phosphate) from glycolysis is used by the cytosolic enzyme glycerol-3-phosphate dehydrogenase [NAD(+)] to synthesize sn-glycerol 3-phosphate. Second, the mitochondrial outer membrane enzyme glycerol-3-phosphate acyltransferase esterifies an acyl-group to the sn-1 position of sn-glycerol 3-phosphate to form 1-acyl-sn-glycerol 3-phosphate (lysophosphatidic acid or LPA). Third, the enzyme 1-acyl-sn-glycerol-3-phosphate acyltransferase converts LPA into phosphatidic acid (PA or 1,2-diacyl-sn-glycerol 3-phosphate) by esterifying an acyl-group to the sn-2 position of the glycerol backbone. PA is then transferred to the inner mitochondrial membrane to continue cardiolipin synthesis. Fourth, magnesium-dependent phosphatidate cytidylyltransferase catalyzes the conversion of PA into CDP-diacylglycerol. Fifth, CDP-diacylglycerol--glycerol-3-phosphate 3-phosphatidyltransferase synthesizes phosphatidylglycerophosphate (PGP). Sixth, phosphatidylglycerophosphatase and protein-tyrosine phosphatase dephosphorylates PGP to form phosphatidylglycerol (PG). Last, cardiolipin synthase catalyzes the synthesis of cardiolipin by transferring a phosphatidyl group from a second CDP-diacylglycerol to PG. It requires a divalent metal cation cofactor.

Reactions among these elements
1. Dihydroxyacetone phosphate + NADH => Glycerol 3-phosphate + NAD; enzyme: Glycerol-3-phosphate dehydrogenase [NAD(+)], cytoplasmic (GPD1)
2. Stearidonoyl-CoA + Glycerol 3-phosphate => Coenzyme A + LysoPA(18:4(6Z,9Z,12Z,15Z)/0:0); enzyme: Glycerol-3-phosphate acyltransferase (GPAM)
3. LysoPA(18:4(6Z,9Z,12Z,15Z)/0:0) + Osbondoyl-CoA => Coenzyme A + PA(18:4(6Z,9Z,12Z,15Z)/22:5(4Z,7Z,10Z,13Z,16Z)); enzyme: 1-Acyl-sn-glycerol-3-phosphate acyltransferase epsilon

Proteins
Glycerol-3-phosphate dehydrogenase [NAD(+)], cytoplasmic (GPD1, P21695); 1-Acyl-sn-glycerol-3-phosphate acyltransferase epsilon (AGPAT5, Q9NUQ2); Phosphatidate cytidylyltransferase 2 (CDS2, O95674); CDP-diacylglycerol--glycerol-3-phosphate 3-phosphatidyltransferase, mitochondrial (PGS1, Q32NB8); Phosphatidylglycerophosphatase and protein-tyrosine phosphatase 1 (PTPMT1, Q8WUK0); Cardiolipin synthase (CRLS1, Q9UJA2); Glycerol-3-phosphate acyltransferase

Genes in the diagram
GPAM

Metabolites
Coenzyme A; Cytidine monophosphate; Cytidine triphosphate; Dihydroxyacetone phosphate; Glycerol 3-phosphate; Hydrogen Ion; LysoPA(18:4(6Z,9Z,12Z,15Z)/0:0); NAD; NADH; Osbondoyl-CoA; PA(18:4(6Z,9Z,12Z,15Z)/22:5(4Z,7Z,10Z,13Z,16Z)); PG(16:0/16:0); Phosphate; Pyrophosphate; Stearidonoyl-CoA; Water

References
PMID 16678169, PMID 21173190, PMID 22409430, PMID 16460752, PMID 24549054, PMID 7772607, PMID 14702039, PMID 17974005